AGORA2 Campylobacter coli 1148: Arginine and proline metabolism
Organism: Campylobacter coli 1148
29 reactions and 33 genes.

- 1-Pyrroline-4-hydroxy-2-carboxylate + H2O + H+ <=> 2,5-Dioxopentanoate + Ammonium in the cytosol. 1-Pyrroline-4-hydroxy-2-carboxylate aminohydrolase (decyclizing) (EC 3.5.4.22), encoded by CCO25_RS03655.
- 5-Deoxyadenosine + H2O => 5-deoxyribose + Adenine in the cytosol. 5-deoxyadenosine nuclosidase, no gene assigned.
- N-acetyl-L-glutamate(2-) + ATP => N-acetyl-L-gamma-glutamyl phosphate(3-) + ADP in the cytosol. acetylglutamate kinase (EC 2.7.2.8), encoded by 887292.3.954_2.peg.
- N(2)-acetyl-L-ornithine + Carbamoyl phosphate => N-Acetyl-L-citrulline + phosphate in the cytosol. N-acetylornithine carbamoyltransferase (EC 2.1.3.9), encoded by CCO25_RS03530 or WP_002804943.1.
- N(2)-acetyl-L-ornithine + 2-Oxoglutarate <=> 2-acetamido-5-oxopentanoate + L-glutamate in the cytosol. acetylornithine transaminase (EC 2.6.1.11), encoded by 887292.3.953_7.peg.
- ATP + L-glutamate => ADP + L-Glutamate 5-phosphate in the cytosol. glutamate 5-kinase (EC 2.7.2.11), encoded by 887292.3.1501.peg.
- L-Glutamate 5-phosphate + H+ + NADPH <=> L-Glutamate 5-semialdehyde + NADP+ + phosphate in the cytosol. Glutamate-5-semialdehyde dehydrogenase, reversible (EC 1.2.1.41), encoded by 887292.3.412.peg.
- S-Adenosyl-L-methionine + H+ => S-Adenosylmethioninamine + CO2 in the cytosol. Adenosylmethionine Decarboxylase (EC 4.1.1.50), no gene assigned.
- Allophanate + H2O + 3 H+ => 2 CO2 + 2 Ammonium in the cytosol. allophanate hydrolase (EC 3.5.1.54), encoded by (FOC43_RS08495 [WP_002790390.1] or pxpB [WP_002787656.1]) or (CCO25_RS06340 and CCO25_RS06335).
- 4-Guanidinobutanamide + H2O => 4-Guanidinobutanoate + Ammonium in the cytosol. amidase (EC 3.5.1.4), encoded by CCO25_RS03255 or CCO25_RS01650.
- 4-Aminobutanoate + L-arginine <=> 4-Guanidinobutanoate + Ornithine in the cytosol. L-Arginine:glycine amidinotransferase, encoded by CCO25_RS02605 or FOC43_RS06105 [WP_002778066.1].
- H2O + 2-Phenylacetamide => Ammonium + phenylacetate in the cytosol. amidase (EC 3.5.1.4), encoded by CCO25_RS01650 or CCO25_RS03255.
- Acetamide + H2O => Acetate + Ammonium in the cytosol. amidase (EC 3.5.1.4), encoded by CCO25_RS01650 or CCO25_RS03255.
- Acrylamide + H2O => acrylate + Ammonium in the cytosol. amidase (EC 3.5.1.4), encoded by CCO25_RS03255 or CCO25_RS01650.
- L-arginine + H+ => agmatinium(2+) + CO2 in the cytosol. arginine decarboxylase (EC 4.1.1.19), encoded by speA [WP_002776646.1] or CCO25_RS01110.
- agmatinium(2+) + H2O => N-Carbamoylputrescine + Ammonium in the cytosol. Agmantine deiminase (EC 3.5.3.12), encoded by CCO25_RS01660.
- creatinine + H2O + H+ <=> N-Methylhydantoin + Ammonium in the cytosol. Creatinine iminohydrolase, encoded by ribA [WP_002778984.1] or CCO25_RS05880 or CCO25_RS02125.
- 2-Oxoglutarate + erythro-4-hydroxy-L-glutamate(1-) => 4-hydroxy-2-oxoglutarate(2-) + L-glutamate in the cytosol. L-Erythro-4-Hydroxyglutamate:2-Oxoglutarate Aminotransferase (EC 2.6.1.1), encoded by WP_002778622.1 or CCO25_RS01100 or FOC43_RS03865 [WP_002780059.1] or CCO25_RS03745.
- gamma-glutamyl-gamma-butyraldehyde + H2O + NADP+ <=> gamma-glutamyl-gamma aminobutyric acid + 2 H+ + NADPH in the cytosol. gamma-glutamyl-gamma aminobutyric acid dehydrogenase (EC 1.2.1.-), encoded by CCO25_RS04195 or WP_002804984.1.
- gamma-glutamyl-gamma-butyraldehyde + H2O + NAD+ <=> gamma-glutamyl-gamma aminobutyric acid + 2 H+ + NADH in the cytosol. Gamma-glutamyl-gamma aminobutyric acid dehydrogenase, NAD (EC 1.2.1.-), encoded by WP_002804984.1 or CCO25_RS04195.
- ATP + Reduced glutathione + Spermidine => ADP + Glutathionylspermidine + H+ + phosphate in the cytosol. Glutathionylspermidine synthetase (EC 6.3.1.8), encoded by WP_002799625.1.
- S-Adenosyl-L-methionine + [Myeline basic protein] L-arginine <=> S-Adenosyl-L-homocysteine + H+ + [Myeline basic protein] N(omega)-methyl-L-arginine in the cytosol. S-Adenosyl-L-methionine:[myelin-basic-protein]-arginine N-omega methyltransferase, encoded by FOC43_RS04910 [WP_002782930.1].
- 5-Methylthioadenosine + H2O => 5-Methylthio-D-ribose + Adenine in the cytosol. methylthioadenosine nucleosidase (EC 3.2.2.16), no gene assigned.
- NADP+ + L-proline <=> 1-Pyrroline-5-carboxylate + 2 H+ + NADPH in the cytosol. L-ProlineNADP+ 5-oxidoreductase (EC 1.5.1.2), encoded by WP_002780246.1 or CCO25_RS04480.
- NAD+ + L-proline => 1-Pyrroline-5-carboxylate + 2 H+ + NADH in the cytosol. L-ProlineNAD+ 5-Oxidoreductase (EC 1.5.1.2, 1.5.99.8), encoded by WP_002780246.1 or CCO25_RS04480.
- FAD + L-proline => 1-Pyrroline-5-carboxylate + FADH2 + H+ in the cytosol. Proline Dehydrogenase (EC 1.5.-.-, 1.5.99.8), encoded by CCO25_RS06145.
- trans-4-hydroxy-L-proline + FAD <=> L-1-Pyrroline-3-hydroxy-5-carboxylate + FADH2 + H+ in the cytosol. Proline dehydrogenase (trans-4-Hydroxy-L-proline) (EC 1.5.99.8), encoded by CCO25_RS06145.
- Putrescine + Spermidine <=> trimethylenediaminium + Homospermidine in the cytosol. Spermidine:putrescine 4-aminobutyltransferase, encoded by WP_002806248.1.
- H2O + 2 H+ + Urea => CO2 + 2 Ammonium in the cytosol. urease (EC 3.5.1.5), encoded by CCO25_RS01650.